Cardiolipin Biosynthesis CL(18:1(9Z)/22:5(7Z,10Z,13Z,16Z,19Z)/20:4(5Z,8Z,11Z,14Z)/14:0) (SMP0216194, PW217887)

Organism: Homo sapiens
Category: Metabolite Pathway / Metabolic

Description
Cardiolipin (CL) is an important component of the inner mitochondrial membrane where it constitutes about 20% of the total lipid composition. It is essential for the optimal function of numerous enzymes that are involved in mitochondrial energy metabolism (Wikipedia). Cardiolipin biosynthesis occurs mainly in the mitochondria, but there also exists an alternative synthesis route for CDP-diacylglycerol that takes place in the endoplasmic reticulum. This second route may supplement this pathway. All membrane-localized enzymes are coloured dark green in the image. First, dihydroxyacetone phosphate (or glycerone phosphate) from glycolysis is used by the cytosolic enzyme glycerol-3-phosphate dehydrogenase [NAD(+)] to synthesize sn-glycerol 3-phosphate. Second, the mitochondrial outer membrane enzyme glycerol-3-phosphate acyltransferase esterifies an acyl-group to the sn-1 position of sn-glycerol 3-phosphate to form 1-acyl-sn-glycerol 3-phosphate (lysophosphatidic acid or LPA). Third, the enzyme 1-acyl-sn-glycerol-3-phosphate acyltransferase converts LPA into phosphatidic acid (PA or 1,2-diacyl-sn-glycerol 3-phosphate) by esterifying an acyl-group to the sn-2 position of the glycerol backbone. PA is then transferred to the inner mitochondrial membrane to continue cardiolipin synthesis. Fourth, magnesium-dependent phosphatidate cytidylyltransferase catalyzes the conversion of PA into CDP-diacylglycerol. Fifth, CDP-diacylglycerol--glycerol-3-phosphate 3-phosphatidyltransferase synthesizes phosphatidylglycerophosphate (PGP). Sixth, phosphatidylglycerophosphatase and protein-tyrosine phosphatase dephosphorylates PGP to form phosphatidylglycerol (PG). Last, cardiolipin synthase catalyzes the synthesis of cardiolipin by transferring a phosphatidyl group from a second CDP-diacylglycerol to PG. It requires a divalent metal cation cofactor.

Reactions among these elements
1. Dihydroxyacetone phosphate + NADH => Glycerol 3-phosphate + NAD; catalyst: Glycerol-3-phosphate dehydrogenase [NAD(+)], cytoplasmic (GPD1)
2. Oleoyl-CoA + Glycerol 3-phosphate => Coenzyme A + LysoPA(18:1(9Z)/0:0); catalyst: Glycerol-3-phosphate acyltransferase (GPAM), glycerol-3-phosphate acyltransferase
3. LysoPA(18:1(9Z)/0:0) + Clupanodonoyl-CoA => PA(18:1(9Z)/22:5(7Z,10Z,13Z,16Z,19Z)) + Coenzyme A; catalyst: 1-Acyl-sn-glycerol-3-phosphate acyltransferase epsilon (AGPAT5)
4. Cytidine triphosphate + PA(18:1(9Z)/22:5(7Z,10Z,13Z,16Z,19Z)) => Pyrophosphate + CDP-DG(18:1(9Z)/22:5(7Z,10Z,13Z,16Z,19Z)); catalyst: Phosphatidate cytidylyltransferase 2 (CDS2)
5. CDP-DG(18:1(9Z)/22:5(7Z,10Z,13Z,16Z,19Z)) + Glycerol 3-phosphate => PGP(18:1(9Z)/22:5(7Z,10Z,13Z,16Z,19Z)) + Cytidine monophosphate; catalyst: CDP-diacylglycerol--glycerol-3-phosphate 3-phosphatidyltransferase, mitochondrial (PGS1)

Proteins
Glycerol-3-phosphate dehydrogenase [NAD(+)], cytoplasmic (GPD1, P21695); 1-Acyl-sn-glycerol-3-phosphate acyltransferase epsilon (AGPAT5, Q9NUQ2); Phosphatidate cytidylyltransferase 2 (CDS2, O95674); CDP-diacylglycerol--glycerol-3-phosphate 3-phosphatidyltransferase, mitochondrial (PGS1, Q32NB8); Phosphatidylglycerophosphatase and protein-tyrosine phosphatase 1 (PTPMT1, Q8WUK0); Cardiolipin synthase (CRLS1, Q9UJA2); Glycerol-3-phosphate acyltransferase

Genes in the diagram
GPAM

Metabolites
CDP-DG(18:1(9Z)/22:5(7Z,10Z,13Z,16Z,19Z)); Clupanodonoyl-CoA; Coenzyme A; Cytidine monophosphate; Cytidine triphosphate; Dihydroxyacetone phosphate; Glycerol 3-phosphate; Hydrogen Ion; LysoPA(18:1(9Z)/0:0); NAD; NADH; Oleoyl-CoA; PA(18:1(9Z)/22:5(7Z,10Z,13Z,16Z,19Z)); PG(16:0/16:0); PGP(18:1(9Z)/22:5(7Z,10Z,13Z,16Z,19Z)); Phosphate; Pyrophosphate; Water

References
PMID 16678169, PMID 21173190, PMID 22409430, PMID 18238778, PMID 24549054, PMID 7772607, PMID 14702039, PMID 17974005